Methionine and cysteine metabolism in Mus musculus
Subsystem of Mus musculus (SchroederLabWSU/ecMMU1868-TPS), a genome-scale metabolic model of Mus musculus. It holds 82 reactions and 34 genes.

- 2-Aminoacrylic Acid + NADPH + 3'-Phosphoadenylyl Sulfate + 13.1661 prot_D3Z2P8 => L-Cysteic Acid + NADP+ + Adenosine 3,5-Bismonophosphate in the cytoplasm. 2-Aminoacrylate sulfotransferase, encoded by Sult1a1.
- L-Cysteic Acid + 2-Oxoglutarate + 0.0398965 prot_P05201 => 3-Sulfonatopyruvate + L-Glutamate in the cytoplasm. L-Cysteate:2-oxoglutarate aminotransferase (EC 2.6.1.1), encoded by Got1.
- 3-Sulfonatopyruvate + L-Glutamate + 0.0191741 prot_P05201 => L-Cysteic Acid + 2-Oxoglutarate in the cytoplasm. L-Cysteate:2-oxoglutarate aminotransferase (reversible) (EC 2.6.1.1), encoded by Got1.
- 3-Sulfino-L-Alanine + 2-Oxoglutarate + H+ + 0.0398965 prot_P05201 => 3-Sulfinopyruvate + L-Glutamate in the cytoplasm. 3-sulfino-alanine transaminase (irreversible) (EC 2.6.1.1), encoded by Got1.
- 3-Sulfinopyruvate + H2O + 0.912804 prot_standard => H+ + Pyruvate + Sulfite in the cytoplasm. 3-sulfinopyruvate hydrolase (spotaneous reaction) (EC 3.13.1), no gene assigned.
- L-Methionine + 0.912804 prot_standard + Pyruvate => 4-Methyl-Thio-Oxo-Butyrate + L-Alanine in the cytoplasm. Methionine Transaminase, no gene assigned.
- 4-Methyl-Thio-Oxo-Butyrate + H+ + 0.912804 prot_standard => 3-Methyl-Thio-Propionate + CO2 in the cytoplasm. Methionine Decarboxylase, no gene assigned.
- 4-Methyl-Thio-Oxo-Butyrate + L-Alanine + 0.912804 prot_standard => L-Methionine + Pyruvate in the cytoplasm. Methionine Transaminase (reversible), no gene assigned.
- ATP + H2O + L-Methionine + 5.65598 prot_A0A286YCQ9 => S-Adenosyl-L-Methionine + Orthophosphate + Diphosphate in the cytoplasm. Methionine adenosyltransferase (EC 2.5.1.6), encoded by Mat1a.
- S-Adenosyl-L-Methionine + 0.669391 prot_A2AQK4 + 5,6,7,8-Tetrahydrofolate => 5-Methyltetrahydrofolate + S-Adenosyl-L-Homocysteine in the cytoplasm. Histamine N-Methyltransferase, encoded by Hnmt.
- 5-Methyltetrahydrofolate + L-Homocysteine + 1.86106 prot_A0A1Y7VM88 => H+ + L-Methionine + 5,6,7,8-Tetrahydrofolate in the cytoplasm. Methionine synthase (EC 2.1.1.13), encoded by Mtr.
- ATP + H2O + L-Methionine + 230.844 prot_A0A0U1RPH4 + 422.583 prot_E0CYU5 => S-Adenosyl-L-Methionine + Orthophosphate + Diphosphate in the cytoplasm. Methionine adenosyltransferase (EC 2.5.1.6), encoded by Mat2b and Mat2a.
- H2O + L-Methionine + Oxygen => 2-Keto-4-Methylthiobutyrate + Hydrogen Peroxide + Ammonium in the cytoplasm. L-Methionine oxidase (EC 1.4.3.2), encoded by Il4i1b.
- 2-Keto-4-Methylthiobutyrate + L-Glutamate + 0.912804 prot_standard => 2-Oxoglutarate + L-Methionine in the cytoplasm. 2-keto-4-methylthiobutyrate transamination (EC 2.6.1.5, 2.6.1.57), no gene assigned.
- 2-Oxoglutarate + L-Cysteine + 0.0398965 prot_P05201 => L-Glutamate + 3-Mercaptopyruvate in the cytoplasm. Cysteine transaminase (EC 2.6.1.1, 2.6.1.3), encoded by Got1.
- L-Glutamate + 3-Mercaptopyruvate + 0.0191741 prot_P05201 => 2-Oxoglutarate + L-Cysteine in the cytoplasm. Cysteine transaminase (reversible) (EC 2.6.1.1, 2.6.1.3), encoded by Got1.
- 2-Oxoglutarate + L-Methionine + 0.912804 prot_standard => 2-Keto-4-Methylthiobutyrate + L-Glutamate in the cytoplasm. 2-keto-4-methylthiobutyrate transamination (reversible) (EC 2.6.1.5, 2.6.1.57), no gene assigned.
- 2 L-Cysteine + Glutathione Disulfide (Oxidized Glutathione) + 0.912804 prot_standard => L-Cystine + 2 Reduced Glutathione in the cytoplasm. Glutathione:cystine oxidoreductase (reversible) (EC 1.8.4.4), no gene assigned.
- L-Cystine + 2 Reduced Glutathione + 0.912804 prot_standard => 2 L-Cysteine + Glutathione Disulfide (Oxidized Glutathione) in the cytoplasm. Glutathione:cystine oxidoreductase (EC 1.8.4.4), no gene assigned.
- 2 L-Cysteine + NAD+ + 0.912804 prot_standard => L-Cystine + H+ + NADH in the cytoplasm. L-Cysteine:NAD+ Oxidoreductase;, no gene assigned.
- L-Cystine + H+ + NADPH + 0.458209 prot_A0A0M3HEP9 => 2 L-Cysteine + NADP+ in the cytoplasm. NADPH:CoA-glutathione oxidoreductase EC:1.8.1.9 (reversible) (EC 1.8.1.10), encoded by Txnrd2.
- L-Cysteine + 3-Mercaptolactate + NAD+ + 0.912804 prot_standard => H+ + 3-Mercaptolactate-Cysteine Disulfide + NADH in the cytoplasm. 3-mercaptolactate:cysteine reductase, no gene assigned.
- L-Cysteine + H+ + 0.912804 prot_standard + Sulfite => S-Sulfo-L-Cysteine in the cytoplasm. Formation of sulfocysteine, no gene assigned.
- 0.912804 prot_standard + S-Sulfo-L-Cysteine => L-Cysteine + H+ + Sulfite in the cytoplasm. Formation of sulfocysteine (reversible), no gene assigned.
- 2 L-Cysteine + NADP+ + 0.993156 prot_A0A0M3HEP9 => L-Cystine + H+ + NADPH in the cytoplasm. NADPH:CoA-glutathione oxidoreductase EC:1.8.1.9 (EC 1.8.1.10), encoded by Txnrd2.
- L-Cystine + H+ + NADPH + 0.812397 prot_A0A1W2P6U1 => 2 L-Cysteine + NADP+ in the cytoplasm. NADPH:CoA-glutathione oxidoreductase EC:1.8.1.9 (reversible) (EC 1.8.1.10), encoded by Txnrd1.
- 2 L-Cysteine + NADP+ + 3.01147 prot_A0A1W2P6U1 => L-Cystine + H+ + NADPH in the cytoplasm. NADPH:CoA-glutathione oxidoreductase EC:1.8.1.9 (EC 1.8.1.10), encoded by Txnrd1.
- L-Cysteine + H2O + 18.0626 prot_Q8VCN5 => Hydrosulfide + H+ + Ammonium + Pyruvate in the cytoplasm. L-Cysteine L-homocysteine-lyase (deaminating) Cysteine metabolism EC:4.4.1.1, encoded by Cth.
- Hydrosulfide + H+ + Ammonium + 1.61359 prot_Q8VCN5 + Pyruvate => L-Cysteine + H2O in the cytoplasm. L-Cysteine L-homocysteine-lyase (deaminating) Cysteine metabolism EC:4.4.1.1 (reversible), encoded by Cth.
- Hydrosulfide + H+ + 1.75313 prot_A0A494BB97 + L-Serine => L-Cysteine + H2O in the cytoplasm. L-Serine hydro-lyase (adding homocysteine) Glycine, serine and threonine metabolism EC:4.2.1.22, encoded by Cbs.
- 3-Mercaptopyruvate + 0.367744 prot_Q99J99 + Sulfite => Pyruvate + Thiosulfate in the cytoplasm. 3-Mercaptopyruvate:Cyanide Sulfurtransferase, encoded by Mpst.
- 3-Mercaptopyruvate + 0.751924 prot_Q545S0 + Sulfite => Pyruvate + Thiosulfate in the cytoplasm. 3-Mercaptopyruvate:Cyanide Sulfurtransferase, encoded by Tst.
- 2 Ferricytochrome C [mitochondrion] + H2O [cytoplasm] + 0.600593 prot_Q8R086 [cytoplasm] + Sulfite [cytoplasm] => 2 Ferrocytochrome C [mitochondrion] + 2 H+ [cytoplasm] + Sulfate [cytoplasm]. Sulfite oxidase (EC 1.8.2.1), encoded by Suox.
- H+ + 3-Mercaptopyruvate + 0.367744 prot_Q99J99 + Sulfite => Thiosulfate + Pyruvate in the cytoplasm. 3-Mercaptopyruvate:cyanide sulfurtransferase Cysteine metabolism EC:2.8.1.2, encoded by Mpst.
- H+ + 3-Mercaptopyruvate + 0.751924 prot_Q545S0 + Sulfite => Thiosulfate + Pyruvate in the cytoplasm. 3-Mercaptopyruvate:cyanide sulfurtransferase Cysteine metabolism EC:2.8.1.2, encoded by Tst.
- Glutathione Disulfide (Oxidized Glutathione) + 2 L-Homocysteine + 0.912804 prot_standard => L-Homocystine + 2 Reduced Glutathione in the cytoplasm. Formation of Homocystine (reversible), no gene assigned.
- L-Homocystine + 2 Reduced Glutathione + 0.912804 prot_standard => Glutathione Disulfide (Oxidized Glutathione) + 2 L-Homocysteine in the cytoplasm. Formation of Homocystine, no gene assigned.
- Adenosine + L-Homocysteine + 2.03939 prot_Q3TF14 => S-Adenosyl-L-Homocysteine + H2O in the cytoplasm. Adenosylhomocysteinase (reversible) (EC 3.3.1.1), encoded by Ahcy.
- S-Adenosyl-L-Homocysteine + H2O + 4.69158 prot_Q3TF14 => Adenosine + L-Homocysteine in the cytoplasm. Adenosylhomocysteinase (EC 3.3.1.1), encoded by Ahcy.
- Adenosine + L-Homocysteine + 1.89924 prot_D3Z2Q0 => S-Adenosyl-L-Homocysteine + H2O in the cytoplasm. Adenosylhomocysteinase (reversible) (EC 3.3.1.1), encoded by Ahcyl1.
- S-Adenosyl-L-Homocysteine + H2O + 34.5369 prot_D3Z2Q0 => Adenosine + L-Homocysteine in the cytoplasm. Adenosylhomocysteinase (EC 3.3.1.1), encoded by Ahcyl1.
- L-Homocysteine + 20.1244 prot_A0A494BB97 + L-Serine => L-Cystathionine + H2O in the cytoplasm. Cystathionine beta synthase (EC 4.2.1.22), encoded by Cbs.
- L-Cystathionine + H2O + 1.61359 prot_Q8VCN5 => 2-Oxobutanoate + L-Cysteine + Ammonium in the cytoplasm. Cystathionine g lyase (EC 4.4.1.1), encoded by Cth.
- H+ + L-Homocysteine + 0.912804 prot_standard => Homocysteine Thiolactone + H2O in the cytoplasm. Arylesterase (reversible) (EC 3.4.22.40), no gene assigned.
- Homocysteine Thiolactone + H2O + 0.912804 prot_standard => H+ + L-Homocysteine in the cytoplasm. Arylesterase (EC 3.4.22.40), no gene assigned.
- S-Adenosyl-L-Homocysteine + N,N-Dimethylglycine + H+ + 3.12709 prot_A2AH52 => S-Adenosyl-L-Methionine + Sarcosine in the cytoplasm. S-Adenosyl-L-Methionine:Sarcosine N-Methyltransferase, encoded by Sardh.
- S-Adenosyl-L-Homocysteine + N,N-Dimethylglycine + H+ + 90.025 prot_Q5EBH4 => S-Adenosyl-L-Methionine + Sarcosine in the cytoplasm. S-Adenosyl-L-Methionine:Sarcosine N-Methyltransferase, encoded by Dmgdh.
- H+ + 3-Mercaptopyruvate + NADH + 0.0422433 prot_Q8BVP2 => 3-Mercaptolactate + NAD+ in the cytoplasm. 3-Mercaptolactate:NAD+ oxidoreductase irreversible (EC 1.1.1.27), encoded by Ldhal6b.
- 3-Mercaptolactate + NAD+ + 0.0422433 prot_Q8BVP2 => H+ + 3-Mercaptopyruvate + NADH in the cytoplasm. 3-Mercaptolactate:NAD+ oxidoreductase irreversible (reversible) (EC 1.1.1.27), encoded by Ldhal6b.
- H+ + 3-Mercaptopyruvate + NADH + 0.0212487 prot_A0A0N4SVV8 + 0.0221931 prot_A0A1B0GQX5 => 3-Mercaptolactate + NAD+ in the cytoplasm. 3-Mercaptolactate:NAD+ oxidoreductase irreversible (EC 1.1.1.27), encoded by Ldhb and Ldha.
- 3-Mercaptolactate + NAD+ + 0.0212487 prot_A0A0N4SVV8 + 0.0221931 prot_A0A1B0GQX5 => H+ + 3-Mercaptopyruvate + NADH in the cytoplasm. 3-Mercaptolactate:NAD+ oxidoreductase irreversible (reversible) (EC 1.1.1.27), encoded by Ldhb and Ldha.
- H+ + 3-Mercaptopyruvate + NADH + 0.0249425 prot_A0A140LHE8 => 3-Mercaptolactate + NAD+ in the cytoplasm. 3-Mercaptolactate:NAD+ oxidoreductase irreversible (EC 1.1.1.27), encoded by Uevld.
- 3-Mercaptolactate + NAD+ + 0.788184 prot_A0A140LHE8 => H+ + 3-Mercaptopyruvate + NADH in the cytoplasm. 3-Mercaptolactate:NAD+ oxidoreductase irreversible (reversible) (EC 1.1.1.27), encoded by Uevld.
- H+ + 3-Mercaptopyruvate + NADH + 0.0252944 prot_D3YVR7 => 3-Mercaptolactate + NAD+ in the cytoplasm. 3-Mercaptolactate:NAD+ oxidoreductase irreversible (EC 1.1.1.27), encoded by Ldhc.
- 3-Mercaptolactate + NAD+ + 0.0252944 prot_D3YVR7 => H+ + 3-Mercaptopyruvate + NADH in the cytoplasm. 3-Mercaptolactate:NAD+ oxidoreductase irreversible (reversible) (EC 1.1.1.27), encoded by Ldhc.
- H+ + 3-Mercaptopyruvate + NADH + 0.0212487 prot_A0A0N4SVV8 => 3-Mercaptolactate + NAD+ in the cytoplasm. 3-Mercaptolactate:NAD+ oxidoreductase irreversible (EC 1.1.1.27), encoded by Ldhb.
- 3-Mercaptolactate + NAD+ + 0.0212487 prot_A0A0N4SVV8 => H+ + 3-Mercaptopyruvate + NADH in the cytoplasm. 3-Mercaptolactate:NAD+ oxidoreductase irreversible (reversible) (EC 1.1.1.27), encoded by Ldhb.
- H+ + 3-Mercaptopyruvate + NADH + 0.0221931 prot_A0A1B0GQX5 => 3-Mercaptolactate + NAD+ in the cytoplasm. 3-Mercaptolactate:NAD+ oxidoreductase irreversible (EC 1.1.1.27), encoded by Ldha.
- 3-Mercaptolactate + NAD+ + 0.0221931 prot_A0A1B0GQX5 => H+ + 3-Mercaptopyruvate + NADH in the cytoplasm. 3-Mercaptolactate:NAD+ oxidoreductase irreversible (reversible) (EC 1.1.1.27), encoded by Ldha.
- Hydrogen Cyanide + 3-Mercaptopyruvate + 0.367744 prot_Q99J99 => H+ + Pyruvate + Thiocyanate in the cytoplasm. 3-mercaptopyruvate sulfurtransferase (EC 2.8.1.2), encoded by Mpst.
- H2O + L-Methionine + Oxygen + 2.13745 prot_A0A0R4J0C2 => 2-Keto-4-Methylthiobutyrate + Hydrogen Peroxide + Ammonium in the cytoplasm. L-Methionine oxidase (EC 1.4.3.2), encoded by Il4i1.
- Acetate + L-Methionine + 0.0454111 prot_A0A087WPV3 => N-Acetylmethionine + H2O in the cytoplasm. N-Acyl-Aliphatic-L-Amino Acid Amidohydrolase (reversible) (EC 3.5.1.14), encoded by Acy1.
- N-Acetylmethionine + H2O + 0.53901 prot_A0A087WPV3 => Acetate + L-Methionine in the cytoplasm. N-Acyl-Aliphatic-L-Amino Acid Amidohydrolase (EC 3.5.1.14), encoded by Acy1.
- 3-Sulfonatopyruvate + H+ + NADH + 0.0287334 prot_A0A5F8MPN8 => NAD+ + (S)-3-Sulfonatolactate in the cytoplasm. L-sulfolactate dehydrogenase (NAD+) (reversible) (EC 1.1.1.310), encoded by Mdh1.
- (S)-3-Sulfonatolactate [cytoplasm] => (S)-3-Sulfonatolactate [extracellular]. L-sulfolactate transport (cytosol to extracellular), no gene assigned.
- NAD+ + 0.0287334 prot_A0A5F8MPN8 + (S)-3-Sulfonatolactate => 3-Sulfonatopyruvate + H+ + NADH in the cytoplasm. L-sulfolactate dehydrogenase (NAD+) (EC 1.1.1.310), encoded by Mdh1.
- 3-Sulfonatopyruvate + H+ + NADH + 0.103932 prot_Q5F204 => NAD+ + (S)-3-Sulfonatolactate in the cytoplasm. L-sulfolactate dehydrogenase (NAD+) (reversible) (EC 1.1.1.310), encoded by Mdh1b.
- NAD+ + 0.3821 prot_Q5F204 + (S)-3-Sulfonatolactate => 3-Sulfonatopyruvate + H+ + NADH in the cytoplasm. L-sulfolactate dehydrogenase (NAD+) (EC 1.1.1.310), encoded by Mdh1b.
- 3-Sulfino-L-Alanine [mitochondrion] + 2-Oxoglutarate [mitochondrion] + H+ [mitochondrion] + 24.8485 prot_P05202 [cytoplasm] => 3-Sulfinopyruvate [mitochondrion] + L-Glutamate [mitochondrion]. 3-sulfino-alanine transaminase (irreversible), mitochondrial (EC 2.6.1.1), encoded by Got2.
- 3-Sulfinopyruvate [mitochondrion] + H2O [mitochondrion] + 0.912804 prot_standard [cytoplasm] => H+ [mitochondrion] + Pyruvate [mitochondrion] + Sulfite [mitochondrion]. 3-sulfinopyruvate hydrolase (spotaneous reaction), mitochondrial (EC 3.13.1), no gene assigned.
- H2O [mitochondrion] + Oxygen [mitochondrion] + 0.600593 prot_Q8R086 [cytoplasm] + Sulfite [mitochondrion] => Hydrogen Peroxide [mitochondrion] + Sulfate [mitochondrion]. Sulfite:oxygen oxidoreductase Sulfur metabolism EC:1.8.3.1, encoded by Suox.
- 2,3-Diketo-5-Methylthio-1-Phosphopentane + H2O + 0.912804 prot_standard => 1,2-Dihydroxy-5-(Methylthio)Pent-1-En-3-One + H+ + Orthophosphate in the cytoplasm. Acireductone Synthase (Homo Sapiens), no gene assigned.
- 1,2-Dihydroxy-5-(Methylthio)Pent-1-En-3-One + Oxygen + 0.912804 prot_standard => 2-Keto-4-Methylthiobutyrate + Formate + H+ in the cytoplasm. Acireductone dioxygenase (EC 1.13.11.54), no gene assigned.
- 2,3-Diketo-5-Methylthio-1-Phosphopentane + H2O + 0.802064 prot_Q8BGB7 => 1,2-Dihydroxy-5-(Methylthio)Pent-1-En-3-One + Orthophosphate in the cytoplasm. 5- (Methylthio)-2, 3-Dioxopentyl-Phosphate Phosphohydrolase (Isomerizing), encoded by Enoph1.
- 1,2-Dihydroxy-5-(Methylthio)Pent-1-En-3-One + Oxygen + 0.0119578 prot_Q99JT9 => 2-Keto-4-Methylthiobutyrate + Formate + 2 H+ in the cytoplasm. 1, 2-Dihydroxy-5- (Methylthio)Pent-1-En-3-One:Oxygen Oxidoreductase (Formate-Forming), encoded by Adi1.
- 2 Hypotaurine [extracellular] + Oxygen [extracellular] + 0.912804 prot_standard [cytoplasm] => 2 Taurine [extracellular]. Hypotaurine Oxidase, Extracellular, no gene assigned.
- 0.743194 prot_D3Z221 + L-Serine => Ammonium + Pyruvate in the cytoplasm. L-serine deaminase (EC 4.3.1.15, 4.3.1.17, 4.3.1.19), encoded by Sds.
- H2O [extracellular] + Oxygen [extracellular] + 7.87251 prot_A0A0N4SUP5 [cytoplasm] + Putrescine [extracellular] => 4-Aminobutanal [extracellular] + Hydrogen Peroxide [extracellular] + Ammonium [extracellular]. Putrescine:oxygen oxidoreductase (deaminating) Urea cycle and metabolism of amino groups EC:1.4.3.6 (EC 1.4.3.10, 1.4.3.22), encoded by Aoc1.
- Acetyl Coenzyme A [mitochondrion] + L-Methionine [mitochondrion] + 20.4733 prot_Q8R4H7 [cytoplasm] => N-Acetylmethionine [mitochondrion] + CoA [mitochondrion] + H+ [mitochondrion]. Amino-Acid N-Acetyltransferase (EC 2.3.1.1), encoded by Nags.
- N-Acetylmethionine [mitochondrion] + CoA [mitochondrion] + H+ [mitochondrion] + 20.4733 prot_Q8R4H7 [cytoplasm] => Acetyl Coenzyme A [mitochondrion] + L-Methionine [mitochondrion]. Amino-Acid N-Acetyltransferase (reversible) (EC 2.3.1.1), encoded by Nags.
- Acetyl Coenzyme A [mitochondrion] + L-Cysteine [mitochondrion] + 20.4733 prot_Q8R4H7 [cytoplasm] => N-Acetyl-L-Cysteine [mitochondrion] + CoA [mitochondrion] + H+ [mitochondrion]. Amino-Acid N-Acetyltransferase, encoded by Nags.
- N-Acetyl-L-Cysteine [mitochondrion] + CoA [mitochondrion] + H+ [mitochondrion] + 20.4733 prot_Q8R4H7 [cytoplasm] => Acetyl Coenzyme A [mitochondrion] + L-Cysteine [mitochondrion]. Amino-Acid N-Acetyltransferase (reversible), encoded by Nags.

Genes: Sult1a1, Got1, Got2, Ahcy, Ahcyl1, Cth, Cbs, Hnmt, Sardh, Dmgdh, Enoph1, Adi1, Mpst, Tst, Ldhal6b, Ldhb, Ldha, Uevld, Ldhc, Mat1a, Mat2b, Mat2a, Il4i1b, Il4i1, Mtr, Nags, Acy1, Sds, Mdh1, Mdh1b, Suox, Txnrd2, Txnrd1, Aoc1